One subsystem of KBase model GCF_000325745.1, a genome-scale metabolic model of Liberibacter crescens BT-1: 6 reactions and 4 genes.
The model file names no subsystems; reactions are grouped by the subsystem or pathway that their identifiers have in BiGG, VMH, KEGG or MetaCyc, so a group may be only a fragment of its pathway.

1. Acetyl-CoA:D-glucosamine-1-phosphate N-acetyltransferase, EC 2.3.1.157
   Acetyl-CoA + D-Glucosamine1-phosphate → CoA + H+ + N-Acetyl-D-glucosamine1-phosphate  (cytosol)
   Genes: B488_RS03325

2. UTP:N-acetyl-alpha-D-glucosamine-1-phosphate uridylyltransferase, EC 2.7.7.23
   UTP + N-Acetyl-D-glucosamine1-phosphate ⇌ PPi + UDP-N-acetylglucosamine  (cytosol)
   Genes: B488_RS03325

3. UDP-N-acetyl-D-glucosamine 4-epimerase, EC 5.1.3.2, 5.1.3.7
   UDP-N-acetylglucosamine ⇌ UDP-N-acetyl-D-galactosamine  (cytosol)
   Genes: B488_RS01610

4. Phosphoenolpyruvate:UDP-N-acetyl-D-glucosamine 1-carboxyvinyl-transferase, EC 2.5.1.7
   UDP-N-acetylglucosamine + Phosphoenolpyruvate ⇌ Phosphate + UDP-N-acetylglucosamine enolpyruvate  (cytosol)
   Genes: B488_RS04815

5. UDP-N-acetylmuramate:NADP+ oxidoreductase, EC 1.1.1.158, 1.3.1.98
   NADPH + H+ + UDP-N-acetylglucosamine enolpyruvate → NADP + UDP-MurNAc  (cytosol)

6. D-Glucosamine 1-phosphate 1,6-phosphomutase, EC 5.4.2.10
   D-Glucosamine1-phosphate ⇌ D-Glucosamine phosphate  (cytosol)
   Genes: B488_RS01755

Subsystem: Amino sugar and nucleotide sugar metabolism